De Novo Triacylglycerol Biosynthesis TG(20:4(5Z,8Z,11Z,14Z)/14:1(9Z)/18:4(6Z,9Z,12Z,15Z)) (PW139586)

Organism: Mus musculus
Category: Metabolic
Propagated by homology from PW025667

Description:
A triglyceride (TG, triacylglycerol, TAG, or triacylglyceride) is an ester derived from glycerol and three fatty acids. Triglycerides are the main constituents of body fat in humans and other animals, as well as vegetable fat. They are also present in the blood to enable the bidirectional transference of adipose fat and blood glucose from the liver, and are a major component of human skin oils. (Wikipedia) De novo biosynthesis of triglycerides is also known as the phosphatidic acid pathway, and it is mainly associated with the liver and adipose tissue. All membrane-localized enzymes are coloured dark green in the image. First, dihydroxyacetone phosphate (or glycerone phosphate) from glycolysis is used by the cytosolic enzyme glycerol-3-phosphate dehydrogenase [NAD(+)] to synthesize sn-glycerol 3-phosphate. Second, the mitochondrial outer membrane enzyme glycerol-3-phosphate acyltransferase esterifies an acyl-group to the sn-1 position of sn-glycerol 3-phosphate to form 1-acyl-sn-glycerol 3-phosphate (lysophosphatidic acid or LPA). The next three steps are localized to the endoplasmic reticulum membrane. The enzyme 1-acyl-sn-glycerol-3-phosphate acyltransferase converts LPA into phosphatidic acid (1,2-diacyl-sn-glycerol 3-phosphate) by esterifying an acyl-group to the sn-2 position of the glycerol backbone. Next, magnesium-dependent phosphatidate phosphatase catalyzes the conversion of phosphatidic acid into diacylglycerol. Last, the enzyme diacylglycerol O-acyltransferase synthesizes triacylglycerol from diacylglycerol and a fatty acyl-CoA.

Reactions among these elements:
1. Dihydroxyacetone phosphate + NADH => Glycerol 3-phosphate + NAD; catalysed by Glycerol-3-phosphate dehydrogenase [NAD(+)], cytoplasmic (Gpd1)
2. Arachidonyl-CoA + Glycerol 3-phosphate => Coenzyme A + LysoPA(20:4(5Z,8Z,11Z,14Z)/0:0); catalysed by Glycerol-3-phosphate acyltransferase (Gpam)
3. LysoPA(20:4(5Z,8Z,11Z,14Z)/0:0) + Myristoleoyl-CoA => Coenzyme A + PA(20:4(5Z,8Z,11Z,14Z)/14:1(9Z)); catalysed by 1-Acyl-sn-glycerol-3-phosphate acyltransferase
4. PA(20:4(5Z,8Z,11Z,14Z)/14:1(9Z)) + Water => DG(20:4(5Z,8Z,11Z,14Z)/14:1(9Z)/0:0) + Phosphate; catalysed by Phosphatidate phosphatase
5. DG(20:4(5Z,8Z,11Z,14Z)/14:1(9Z)/0:0) + Stearidonoyl-CoA => TG(20:4(5Z,8Z,11Z,14Z)/14:1(9Z)/18:4(6Z,9Z,12Z,15Z)) + Coenzyme A; catalysed by Diacylglycerol O-acyltransferase

Proteins:
Glycerol-3-phosphate dehydrogenase [NAD(+)], cytoplasmic (Gpd1, P13707); Glycerol-3-phosphate dehydrogenase [NAD(+)], cytoplasmic (Gpd1, Q5DTS5); Glycerol-3-phosphate acyltransferase; 1-acyl-sn-glycerol-3-phosphate acyltransferase

Genes in the diagram:
Gpam, Agpat1, Lpin1, Dgat1

Metabolites:
Arachidonyl-CoA; Coenzyme A; DG(20:4(5Z,8Z,11Z,14Z)/14:1(9Z)/0:0); Dihydroxyacetone phosphate; Glycerol 3-phosphate; Hydrogen Ion; LysoPA(20:4(5Z,8Z,11Z,14Z)/0:0); Myristoleoyl-CoA; NAD; NADH; PA(20:4(5Z,8Z,11Z,14Z)/14:1(9Z)); Phosphate; Stearidonoyl-CoA; TG(20:4(5Z,8Z,11Z,14Z)/14:1(9Z)/18:4(6Z,9Z,12Z,15Z)); Water